One subsystem of The Consensus Genome-Scale Metabolic Model of Yeast (hongzhonglu/digital_cell_course), a genome-scale metabolic model of Saccharomyces cerevisiae S288C: 205 reactions and 26 genes (part 2 of 2).

99. PA kinase (1-16:1, 2-18:1), Golgi membrane
   phosphatidate (1-16:1, 2-18:1) + H+ + ATP <=> ADP + 1,2-diacylglycerol 3-diphosphate (1-16:1, 2-18:1)  (Golgi membrane)
   Note: model.S(1640,2939) curated (PR #222)

100. PA kinase (1-18:0, 2-18:1), Golgi membrane
   phosphatidate (1-18:0, 2-18:1) + H+ + ATP <=> ADP + 1,2-diacylglycerol 3-diphosphate (1-18:0, 2-18:1)  (Golgi membrane)
   Note: model.S(1640,2940) curated (PR #222)

101. PA kinase (1-18:1, 2-18:1), Golgi membrane
   phosphatidate (1-18:1, 2-18:1) + H+ + ATP <=> ADP + 1,2-diacylglycerol 3-diphosphate (1-18:1, 2-18:1)  (Golgi membrane)
   Note: model.S(1640,2941) curated (PR #222)

102. acyl-CoA:sn-glycerol-3-phosphate 1-O-acyltransferase, EC 2.3.1.51
   Acyl-CoA + 1-acyl-sn-glycerol 3-phosphate <=> CoA + 1,2-diacyl-sn-glycerol 3-phosphate  (endoplasmic reticulum)
   Genes: ICT1 or LOA1
   Note: added after new annotation (PR #142)

103. D-Glyceraldehyde:NAD+ oxidoreductase, EC 1.2.1.3
   D-glyceraldehyde + H2O + NAD <=> 2 H+ + NADH + D-Glycerate  (cytoplasm)
   Genes: HFD1
   Note: added after new annotation (PR #142)

104. Glycerol-2-phosphate phosphohydrolase, EC 3.1.3.19
   H2O + glycerol 2-phosphate(2-) => glycerol + phosphate  (cytoplasm)
   Note: added after the Biolog update (PR #149); rhea:13105;glycerol 2-phosphate(2-)_P Source

105. glycerol-1-phosphate phosphohydrolase
   H2O + glycerol 1-phosphate => glycerol + phosphate  (cytoplasm)
   Genes: GPP1 or GPP2
   Note: added after the Biolog update (PR #149); glycerol 1-phosphate_P Source

106. PA phosphatase (1-16:0, 2-16:1), vacuolar membrane, EC 3.1.3.4, 3.1.3.81
   phosphatidate (1-16:0, 2-16:1) + H2O => phosphate + diglyceride (1-16:0, 2-16:1) + 2 H+  (vacuolar membrane)
   Genes: DPP1
   Evidence: PMID 22345606
   Note: model.S(1658,1044) curated (PR #222)

107. PA phosphatase (1-16:0, 2-18:1), vacuolar membrane, EC 3.1.3.4, 3.1.3.81
   H2O + phosphatidate (1-16:0, 2-18:1) => phosphate + diglyceride (1-16:0, 2-18:1) + 2 H+  (vacuolar membrane)
   Genes: DPP1
   Evidence: PMID 22345606
   Note: model.S(1658,1045) curated (PR #222)

108. PA phosphatase (1-16:1, 2-16:1), vacuolar membrane, EC 3.1.3.4, 3.1.3.81
   H2O + phosphatidate (1-16:1, 2-16:1) => phosphate + diglyceride (1-16:1, 2-16:1) + 2 H+  (vacuolar membrane)
   Genes: DPP1
   Evidence: PMID 22345606
   Note: model.S(1658,1046) curated (PR #222)

109. PA phosphatase (1-16:1, 2-18:1), vacuolar membrane, EC 3.1.3.4, 3.1.3.81
   H2O + phosphatidate (1-16:1, 2-18:1) => phosphate + diglyceride (1-16:1, 2-18:1) + 2 H+  (vacuolar membrane)
   Genes: DPP1
   Evidence: PMID 22345606
   Note: model.S(1658,1047) curated (PR #222)

110. PA phosphatase (1-18:0, 2-16:1), vacuolar membrane, EC 3.1.3.4, 3.1.3.81
   H2O + phosphatidate (1-18:0, 2-16:1) => phosphate + diglyceride (1-18:0, 2-16:1) + 2 H+  (vacuolar membrane)
   Genes: DPP1
   Evidence: PMID 22345606
   Note: model.S(1658,1048) curated (PR #222)

111. PA phosphatase (1-18:0, 2-18:1), vacuolar membrane, EC 3.1.3.4, 3.1.3.81
   H2O + phosphatidate (1-18:0, 2-18:1) => phosphate + diglyceride (1-18:0, 2-18:1) + 2 H+  (vacuolar membrane)
   Genes: DPP1
   Evidence: PMID 22345606
   Note: model.S(1658,1049) curated (PR #222)

112. PA phosphatase (1-18:1, 2-16:1), vacuolar membrane, EC 3.1.3.4, 3.1.3.81
   H2O + phosphatidate (1-18:1, 2-16:1) => phosphate + diglyceride (1-18:1, 2-16:1) + 2 H+  (vacuolar membrane)
   Genes: DPP1
   Evidence: PMID 22345606
   Note: model.S(1658,1050) curated (PR #222)

113. PA phosphatase (1-18:1, 2-18:1), vacuolar membrane, EC 3.1.3.4, 3.1.3.81
   H2O + phosphatidate (1-18:1, 2-18:1) => phosphate + diglyceride (1-18:1, 2-18:1) + 2 H+  (vacuolar membrane)
   Genes: DPP1
   Evidence: PMID 22345606
   Note: model.S(1658,1051) curated (PR #222)

114. diacylglycerol acyltransferase (1-16:0, 2-16:1, 3-16:0), lipid particle, EC 2.3.1.20, 2.3.1.22
   palmitoyl-CoA + diglyceride (1-16:0, 2-16:1) => CoA + triglyceride (1-16:0, 2-16:1, 3-16:0)  (lipid particle)
   Genes: DGA1
   Evidence: PMID 22345606

115. TAG lipase (1-16:0, 2-16:1, 3-16:0), lipid particle, EC 3.1.1.-, 3.1.1.3
   triglyceride (1-16:0, 2-16:1, 3-16:0) + H2O => H+ + palmitate + diglyceride (1-16:0, 2-16:1)  (lipid particle)
   Genes: LDH1 or TGL4 or TGL3 or TGL5 or ATG15
   Evidence: PMID 22345606

116. diacylglycerol acyltransferase (1-16:0, 2-16:1, 3-16:1), lipid particle, EC 2.3.1.20, 2.3.1.22
   palmitoleoyl-CoA(4-) + diglyceride (1-16:0, 2-16:1) => CoA + triglyceride (1-16:0, 2-16:1, 3-16:1)  (lipid particle)
   Genes: DGA1
   Evidence: PMID 22345606

117. TAG lipase (1-16:0, 2-16:1, 3-16:1), lipid particle, EC 3.1.1.-, 3.1.1.3
   triglyceride (1-16:0, 2-16:1, 3-16:1) + H2O => H+ + palmitoleate + diglyceride (1-16:0, 2-16:1)  (lipid particle)
   Genes: LDH1 or TGL4 or TGL3 or TGL5
   Evidence: PMID 22345606

118. diacylglycerol acyltransferase (1-16:0, 2-16:1, 3-18:0), lipid particle, EC 2.3.1.20, 2.3.1.22
   stearoyl-CoA + diglyceride (1-16:0, 2-16:1) => CoA + triglyceride (1-16:0, 2-16:1, 3-18:0)  (lipid particle)
   Genes: DGA1
   Evidence: PMID 22345606

119. TAG lipase (1-16:0, 2-16:1, 3-18:0), lipid particle, EC 3.1.1.-, 3.1.1.3
   triglyceride (1-16:0, 2-16:1, 3-18:0) + H2O => H+ + stearate + diglyceride (1-16:0, 2-16:1)  (lipid particle)
   Genes: LDH1 or TGL4 or TGL3 or TGL5
   Evidence: PMID 22345606

120. diacylglycerol acyltransferase (1-16:0, 2-16:1, 3-18:1), lipid particle, EC 2.3.1.20, 2.3.1.22
   oleoyl-CoA + diglyceride (1-16:0, 2-16:1) => CoA + triglyceride (1-16:0, 2-16:1, 3-18:1)  (lipid particle)
   Genes: DGA1
   Evidence: PMID 22345606

121. TAG lipase (1-16:0, 2-16:1, 3-18:1), lipid particle, EC 3.1.1.-, 3.1.1.3
   triglyceride (1-16:0, 2-16:1, 3-18:1) + H2O => H+ + oleate + diglyceride (1-16:0, 2-16:1)  (lipid particle)
   Genes: LDH1 or TGL4 or TGL3 or TGL5
   Evidence: PMID 22345606

122. DAG lipase (1-16:0, 2-16:1), lipid particle, EC 3.1.1.3
   diglyceride (1-16:0, 2-16:1) + H2O => H+ + palmitoleate + 1-monoglyceride (16:0)  (lipid particle)
   Genes: TGL3
   Evidence: PMID 22345606

123. MAG lipase (1-16:0), lipid particle, EC 3.1.1.23
   H2O + 1-monoglyceride (16:0) => H+ + palmitate + glycerol  (lipid particle)
   Genes: YJU3
   Evidence: PMID 22345606

124. diacylglycerol acyltransferase (1-16:0, 2-18:1, 3-16:0), lipid particle, EC 2.3.1.20, 2.3.1.22
   palmitoyl-CoA + diglyceride (1-16:0, 2-18:1) => CoA + triglyceride (1-16:0, 2-18:1, 3-16:0)  (lipid particle)
   Genes: DGA1
   Evidence: PMID 22345606

125. TAG lipase (1-16:0, 2-18:1, 3-16:0), lipid particle, EC 3.1.1.-, 3.1.1.3
   triglyceride (1-16:0, 2-18:1, 3-16:0) + H2O => H+ + palmitate + diglyceride (1-16:0, 2-18:1)  (lipid particle)
   Genes: LDH1 or TGL4 or TGL3 or TGL5
   Evidence: PMID 22345606

126. diacylglycerol acyltransferase (1-16:0, 2-18:1, 3-16:1), lipid particle, EC 2.3.1.20, 2.3.1.22
   palmitoleoyl-CoA(4-) + diglyceride (1-16:0, 2-18:1) => CoA + triglyceride (1-16:0, 2-18:1, 3-16:1)  (lipid particle)
   Genes: DGA1
   Evidence: PMID 22345606

127. TAG lipase (1-16:0, 2-18:1, 3-16:1), lipid particle, EC 3.1.1.-, 3.1.1.3
   triglyceride (1-16:0, 2-18:1, 3-16:1) + H2O => H+ + palmitoleate + diglyceride (1-16:0, 2-18:1)  (lipid particle)
   Genes: LDH1 or TGL4 or TGL3 or TGL5
   Evidence: PMID 22345606

128. diacylglycerol acyltransferase (1-16:0, 2-18:1, 3-18:0), lipid particle, EC 2.3.1.20, 2.3.1.22
   stearoyl-CoA + diglyceride (1-16:0, 2-18:1) => CoA + triglyceride (1-16:0, 2-18:1, 3-18:0)  (lipid particle)
   Genes: DGA1
   Evidence: PMID 22345606

129. TAG lipase (1-16:0, 2-18:1, 3-18:0), lipid particle, EC 3.1.1.-, 3.1.1.3
   triglyceride (1-16:0, 2-18:1, 3-18:0) + H2O => H+ + stearate + diglyceride (1-16:0, 2-18:1)  (lipid particle)
   Genes: LDH1 or TGL4 or TGL3 or TGL5
   Evidence: PMID 22345606

130. diacylglycerol acyltransferase (1-16:0, 2-18:1, 3-18:1), lipid particle, EC 2.3.1.20, 2.3.1.22
   oleoyl-CoA + diglyceride (1-16:0, 2-18:1) => CoA + triglyceride (1-16:0, 2-18:1, 3-18:1)  (lipid particle)
   Genes: DGA1
   Evidence: PMID 22345606

131. TAG lipase (1-16:0, 2-18:1, 3-18:1), lipid particle, EC 3.1.1.-, 3.1.1.3
   triglyceride (1-16:0, 2-18:1, 3-18:1) + H2O => H+ + oleate + diglyceride (1-16:0, 2-18:1)  (lipid particle)
   Genes: LDH1 or TGL4 or TGL3 or TGL5
   Evidence: PMID 22345606

132. DAG lipase (1-16:0, 2-18:1), lipid particle, EC 3.1.1.3
   diglyceride (1-16:0, 2-18:1) + H2O => H+ + oleate + 1-monoglyceride (16:0)  (lipid particle)
   Genes: TGL3
   Evidence: PMID 22345606

133. diacylglycerol acyltransferase (1-16:1, 2-16:1, 3-16:0), lipid particle, EC 2.3.1.20, 2.3.1.22
   palmitoyl-CoA + diglyceride (1-16:1, 2-16:1) => CoA + triglyceride (1-16:1, 2-16:1, 3-16:0)  (lipid particle)
   Genes: DGA1
   Evidence: PMID 22345606

134. TAG lipase (1-16:1, 2-16:1, 3-16:0), lipid particle, EC 3.1.1.-, 3.1.1.3
   triglyceride (1-16:1, 2-16:1, 3-16:0) + H2O => H+ + palmitate + diglyceride (1-16:1, 2-16:1)  (lipid particle)
   Genes: LDH1 or TGL4 or TGL3 or TGL5
   Evidence: PMID 22345606

135. diacylglycerol acyltransferase (1-16:1, 2-16:1, 3-16:1), lipid particle, EC 2.3.1.20, 2.3.1.22
   palmitoleoyl-CoA(4-) + diglyceride (1-16:1, 2-16:1) => CoA + triglyceride (1-16:1, 2-16:1, 3-16:1)  (lipid particle)
   Genes: DGA1
   Evidence: PMID 22345606

136. TAG lipase (1-16:1, 2-16:1, 3-16:1), lipid particle, EC 3.1.1.-, 3.1.1.3
   triglyceride (1-16:1, 2-16:1, 3-16:1) + H2O => H+ + palmitoleate + diglyceride (1-16:1, 2-16:1)  (lipid particle)
   Genes: LDH1 or TGL4 or TGL3 or TGL5
   Evidence: PMID 22345606

137. diacylglycerol acyltransferase (1-16:1, 2-16:1, 3-18:0), lipid particle, EC 2.3.1.20, 2.3.1.22
   stearoyl-CoA + diglyceride (1-16:1, 2-16:1) => CoA + triglyceride (1-16:1, 2-16:1, 3-18:0)  (lipid particle)
   Genes: DGA1
   Evidence: PMID 22345606

138. TAG lipase (1-16:1, 2-16:1, 3-18:0), lipid particle, EC 3.1.1.-, 3.1.1.3
   triglyceride (1-16:1, 2-16:1, 3-18:0) + H2O => H+ + stearate + diglyceride (1-16:1, 2-16:1)  (lipid particle)
   Genes: LDH1 or TGL4 or TGL3 or TGL5
   Evidence: PMID 22345606

139. diacylglycerol acyltransferase (1-16:1, 2-16:1, 3-18:1), lipid particle, EC 2.3.1.20, 2.3.1.22
   oleoyl-CoA + diglyceride (1-16:1, 2-16:1) => CoA + triglyceride (1-16:1, 2-16:1, 3-18:1)  (lipid particle)
   Genes: DGA1
   Evidence: PMID 22345606

140. TAG lipase (1-16:1, 2-16:1, 3-18:1), lipid particle, EC 3.1.1.-, 3.1.1.3
   triglyceride (1-16:1, 2-16:1, 3-18:1) + H2O => H+ + oleate + diglyceride (1-16:1, 2-16:1)  (lipid particle)
   Genes: LDH1 or TGL4 or TGL3 or TGL5
   Evidence: PMID 22345606

141. DAG lipase (1-16:1, 2-16:1), lipid particle, EC 3.1.1.3
   diglyceride (1-16:1, 2-16:1) + H2O => H+ + palmitoleate + 1-monoglyceride (16:1)  (lipid particle)
   Genes: ATG15 or TGL3
   Evidence: PMID 22345606

142. MAG lipase (1-16:1), lipid particle, EC 3.1.1.23
   H2O + 1-monoglyceride (16:1) => H+ + palmitoleate + glycerol  (lipid particle)
   Genes: YJU3
   Evidence: PMID 22345606

143. diacylglycerol acyltransferase (1-16:1, 2-18:1, 3-16:0), lipid particle, EC 2.3.1.20, 2.3.1.22
   palmitoyl-CoA + diglyceride (1-16:1, 2-18:1) => CoA + triglyceride (1-16:1, 2-18:1, 3-16:0)  (lipid particle)
   Genes: DGA1
   Evidence: PMID 22345606

144. TAG lipase (1-16:1, 2-18:1, 3-16:0), lipid particle, EC 3.1.1.-, 3.1.1.3
   triglyceride (1-16:1, 2-18:1, 3-16:0) + H2O => H+ + palmitate + diglyceride (1-16:1, 2-18:1)  (lipid particle)
   Genes: LDH1 or TGL4 or TGL3 or TGL5
   Evidence: PMID 22345606

145. diacylglycerol acyltransferase (1-16:1, 2-18:1, 3-16:1), lipid particle, EC 2.3.1.20, 2.3.1.22
   palmitoleoyl-CoA(4-) + diglyceride (1-16:1, 2-18:1) => CoA + triglyceride (1-16:1, 2-18:1, 3-16:1)  (lipid particle)
   Genes: DGA1
   Evidence: PMID 22345606

146. TAG lipase (1-16:1, 2-18:1, 3-16:1), lipid particle, EC 3.1.1.-, 3.1.1.3
   triglyceride (1-16:1, 2-18:1, 3-16:1) + H2O => H+ + palmitoleate + diglyceride (1-16:1, 2-18:1)  (lipid particle)
   Genes: LDH1 or TGL4 or TGL3 or TGL5
   Evidence: PMID 22345606

147. diacylglycerol acyltransferase (1-16:1, 2-18:1, 3-18:0), lipid particle, EC 2.3.1.20, 2.3.1.22
   stearoyl-CoA + diglyceride (1-16:1, 2-18:1) => CoA + triglyceride (1-16:1, 2-18:1, 3-18:0)  (lipid particle)
   Genes: DGA1
   Evidence: PMID 22345606

148. TAG lipase (1-16:1, 2-18:1, 3-18:0), lipid particle, EC 3.1.1.-, 3.1.1.3
   triglyceride (1-16:1, 2-18:1, 3-18:0) + H2O => H+ + stearate + diglyceride (1-16:1, 2-18:1)  (lipid particle)
   Genes: LDH1 or TGL4 or TGL3 or TGL5
   Evidence: PMID 22345606

149. diacylglycerol acyltransferase (1-16:1, 2-18:1, 3-18:1), lipid particle, EC 2.3.1.20, 2.3.1.22
   oleoyl-CoA + diglyceride (1-16:1, 2-18:1) => CoA + triglyceride (1-16:1, 2-18:1, 3-18:1)  (lipid particle)
   Genes: DGA1
   Evidence: PMID 22345606

150. TAG lipase (1-16:1, 2-18:1, 3-18:1), lipid particle, EC 3.1.1.-, 3.1.1.3
   triglyceride (1-16:1, 2-18:1, 3-18:1) + H2O => H+ + oleate + diglyceride (1-16:1, 2-18:1)  (lipid particle)
   Genes: LDH1 or TGL4 or TGL3 or TGL5
   Evidence: PMID 22345606

151. DAG lipase (1-16:1, 2-18:1), lipid particle, EC 3.1.1.3
   diglyceride (1-16:1, 2-18:1) + H2O => H+ + oleate + 1-monoglyceride (16:1)  (lipid particle)
   Genes: TGL3
   Evidence: PMID 22345606

152. diacylglycerol acyltransferase (1-18:0, 2-16:1, 3-16:0), lipid particle, EC 2.3.1.20, 2.3.1.22
   palmitoyl-CoA + diglyceride (1-18:0, 2-16:1) => CoA + triglyceride (1-18:0, 2-16:1, 3-16:0)  (lipid particle)
   Genes: DGA1
   Evidence: PMID 22345606

153. TAG lipase (1-18:0, 2-16:1, 3-16:0), lipid particle, EC 3.1.1.-, 3.1.1.3
   triglyceride (1-18:0, 2-16:1, 3-16:0) + H2O => H+ + palmitate + diglyceride (1-18:0, 2-16:1)  (lipid particle)
   Genes: LDH1 or TGL4 or TGL3 or TGL5
   Evidence: PMID 22345606

154. diacylglycerol acyltransferase (1-18:0, 2-16:1, 3-16:1), lipid particle, EC 2.3.1.20, 2.3.1.22
   palmitoleoyl-CoA(4-) + diglyceride (1-18:0, 2-16:1) => CoA + triglyceride (1-18:0, 2-16:1, 3-16:1)  (lipid particle)
   Genes: DGA1
   Evidence: PMID 22345606

155. TAG lipase (1-18:0, 2-16:1, 3-16:1), lipid particle, EC 3.1.1.-, 3.1.1.3
   triglyceride (1-18:0, 2-16:1, 3-16:1) + H2O => H+ + palmitoleate + diglyceride (1-18:0, 2-16:1)  (lipid particle)
   Genes: LDH1 or TGL4 or TGL3 or TGL5
   Evidence: PMID 22345606

156. diacylglycerol acyltransferase (1-18:0, 2-16:1, 3-18:0), lipid particle, EC 2.3.1.20, 2.3.1.22
   stearoyl-CoA + diglyceride (1-18:0, 2-16:1) => CoA + triglyceride (1-18:0, 2-16:1, 3-18:0)  (lipid particle)
   Genes: DGA1
   Evidence: PMID 22345606

157. TAG lipase (1-18:0, 2-16:1, 3-18:0), lipid particle, EC 3.1.1.-, 3.1.1.3
   triglyceride (1-18:0, 2-16:1, 3-18:0) + H2O => H+ + stearate + diglyceride (1-18:0, 2-16:1)  (lipid particle)
   Genes: LDH1 or TGL4 or TGL3 or TGL5
   Evidence: PMID 22345606

158. diacylglycerol acyltransferase (1-18:0, 2-16:1, 3-18:1), lipid particle, EC 2.3.1.20, 2.3.1.22
   oleoyl-CoA + diglyceride (1-18:0, 2-16:1) => CoA + triglyceride (1-18:0, 2-16:1, 3-18:1)  (lipid particle)
   Genes: DGA1
   Evidence: PMID 22345606

159. TAG lipase (1-18:0, 2-16:1, 3-18:1), lipid particle, EC 3.1.1.-, 3.1.1.3
   triglyceride (1-18:0, 2-16:1, 3-18:1) + H2O => H+ + oleate + diglyceride (1-18:0, 2-16:1)  (lipid particle)
   Genes: LDH1 or TGL4 or TGL3 or TGL5
   Evidence: PMID 22345606

160. DAG lipase (1-18:0, 2-16:1), lipid particle, EC 3.1.1.3
   diglyceride (1-18:0, 2-16:1) + H2O => H+ + palmitoleate + 1-monoglyceride (18:0)  (lipid particle)
   Genes: TGL3
   Evidence: PMID 22345606

161. MAG lipase (1-18:0), lipid particle, EC 3.1.1.23
   H2O + 1-monoglyceride (18:0) => H+ + stearate + glycerol  (lipid particle)
   Genes: YJU3
   Evidence: PMID 22345606

162. diacylglycerol acyltransferase (1-18:0, 2-18:1, 3-16:0), lipid particle, EC 2.3.1.20, 2.3.1.22
   palmitoyl-CoA + diglyceride (1-18:0, 2-18:1) => CoA + triglyceride (1-18:0, 2-18:1, 3-16:0)  (lipid particle)
   Genes: DGA1
   Evidence: PMID 22345606

163. TAG lipase (1-18:0, 2-18:1, 3-16:0), lipid particle, EC 3.1.1.-, 3.1.1.3
   triglyceride (1-18:0, 2-18:1, 3-16:0) + H2O => H+ + palmitate + diglyceride (1-18:0, 2-18:1)  (lipid particle)
   Genes: LDH1 or TGL4 or TGL3 or TGL5
   Evidence: PMID 22345606

164. diacylglycerol acyltransferase (1-18:0, 2-18:1, 3-16:1), lipid particle, EC 2.3.1.20, 2.3.1.22
   palmitoleoyl-CoA(4-) + diglyceride (1-18:0, 2-18:1) => CoA + triglyceride (1-18:0, 2-18:1, 3-16:1)  (lipid particle)
   Genes: DGA1
   Evidence: PMID 22345606

165. TAG lipase (1-18:0, 2-18:1, 3-16:1), lipid particle, EC 3.1.1.-, 3.1.1.3
   triglyceride (1-18:0, 2-18:1, 3-16:1) + H2O => H+ + palmitoleate + diglyceride (1-18:0, 2-18:1)  (lipid particle)
   Genes: LDH1 or TGL4 or TGL3 or TGL5
   Evidence: PMID 22345606

166. diacylglycerol acyltransferase (1-18:0, 2-18:1, 3-18:0), lipid particle, EC 2.3.1.20, 2.3.1.22
   stearoyl-CoA + diglyceride (1-18:0, 2-18:1) => CoA + triglyceride (1-18:0, 2-18:1, 3-18:0)  (lipid particle)
   Genes: DGA1
   Evidence: PMID 22345606

167. TAG lipase (1-18:0, 2-18:1, 3-18:0), lipid particle, EC 3.1.1.-, 3.1.1.3
   triglyceride (1-18:0, 2-18:1, 3-18:0) + H2O => H+ + stearate + diglyceride (1-18:0, 2-18:1)  (lipid particle)
   Genes: LDH1 or TGL4 or TGL3 or TGL5
   Evidence: PMID 22345606

168. diacylglycerol acyltransferase (1-18:0, 2-18:1, 3-18:1), lipid particle, EC 2.3.1.20, 2.3.1.22
   oleoyl-CoA + diglyceride (1-18:0, 2-18:1) => CoA + triglyceride (1-18:0, 2-18:1, 3-18:1)  (lipid particle)
   Genes: DGA1
   Evidence: PMID 22345606

169. TAG lipase (1-18:0, 2-18:1, 3-18:1), lipid particle, EC 3.1.1.-, 3.1.1.3
   triglyceride (1-18:0, 2-18:1, 3-18:1) + H2O => H+ + oleate + diglyceride (1-18:0, 2-18:1)  (lipid particle)
   Genes: LDH1 or TGL4 or TGL3 or TGL5
   Evidence: PMID 22345606

170. DAG lipase (1-18:0, 2-18:1), lipid particle, EC 3.1.1.3
   diglyceride (1-18:0, 2-18:1) + H2O => H+ + oleate + 1-monoglyceride (18:0)  (lipid particle)
   Genes: TGL3
   Evidence: PMID 22345606

171. diacylglycerol acyltransferase (1-18:1, 2-16:1, 3-16:0), lipid particle, EC 2.3.1.20, 2.3.1.22
   palmitoyl-CoA + diglyceride (1-18:1, 2-16:1) => CoA + triglyceride (1-18:1, 2-16:1, 3-16:0)  (lipid particle)
   Genes: DGA1
   Evidence: PMID 22345606

172. TAG lipase (1-18:1, 2-16:1, 3-16:0), lipid particle, EC 3.1.1.-, 3.1.1.3
   triglyceride (1-18:1, 2-16:1, 3-16:0) + H2O => H+ + palmitate + diglyceride (1-18:1, 2-16:1)  (lipid particle)
   Genes: LDH1 or TGL4 or TGL3 or TGL5
   Evidence: PMID 22345606

173. diacylglycerol acyltransferase (1-18:1, 2-16:1, 3-16:1), lipid particle, EC 2.3.1.20, 2.3.1.22
   palmitoleoyl-CoA(4-) + diglyceride (1-18:1, 2-16:1) => CoA + triglyceride (1-18:1, 2-16:1, 3-16:1)  (lipid particle)
   Genes: DGA1
   Evidence: PMID 22345606

174. TAG lipase (1-18:1, 2-16:1, 3-16:1), lipid particle, EC 3.1.1.-, 3.1.1.3
   triglyceride (1-18:1, 2-16:1, 3-16:1) + H2O => H+ + palmitoleate + diglyceride (1-18:1, 2-16:1)  (lipid particle)
   Genes: LDH1 or TGL4 or TGL3 or TGL5
   Evidence: PMID 22345606

175. diacylglycerol acyltransferase (1-18:1, 2-16:1, 3-18:0), lipid particle, EC 2.3.1.20, 2.3.1.22
   stearoyl-CoA + diglyceride (1-18:1, 2-16:1) => CoA + triglyceride (1-18:1, 2-16:1, 3-18:0)  (lipid particle)
   Genes: DGA1
   Evidence: PMID 22345606

176. TAG lipase (1-18:1, 2-16:1, 3-18:0), lipid particle, EC 3.1.1.-, 3.1.1.3
   triglyceride (1-18:1, 2-16:1, 3-18:0) + H2O => H+ + stearate + diglyceride (1-18:1, 2-16:1)  (lipid particle)
   Genes: LDH1 or TGL4 or TGL3 or TGL5
   Evidence: PMID 22345606

177. diacylglycerol acyltransferase (1-18:1, 2-16:1, 3-18:1), lipid particle, EC 2.3.1.20, 2.3.1.22
   oleoyl-CoA + diglyceride (1-18:1, 2-16:1) => CoA + triglyceride (1-18:1, 2-16:1, 3-18:1)  (lipid particle)
   Genes: DGA1
   Evidence: PMID 22345606

178. TAG lipase (1-18:1, 2-16:1, 3-18:1), lipid particle, EC 3.1.1.-, 3.1.1.3
   triglyceride (1-18:1, 2-16:1, 3-18:1) + H2O => H+ + oleate + diglyceride (1-18:1, 2-16:1)  (lipid particle)
   Genes: LDH1 or TGL4 or TGL3 or TGL5
   Evidence: PMID 22345606

179. DAG lipase (1-18:1, 2-16:1), lipid particle, EC 3.1.1.3
   diglyceride (1-18:1, 2-16:1) + H2O => H+ + palmitoleate + 1-monoglyceride (18:1)  (lipid particle)
   Genes: TGL3
   Evidence: PMID 22345606

180. MAG lipase (1-18:1), lipid particle, EC 3.1.1.23
   H2O + 1-monoglyceride (18:1) => H+ + oleate + glycerol  (lipid particle)
   Genes: YJU3
   Evidence: PMID 22345606

181. diacylglycerol acyltransferase (1-18:1, 2-18:1, 3-16:0), lipid particle, EC 2.3.1.20, 2.3.1.22
   palmitoyl-CoA + diglyceride (1-18:1, 2-18:1) => CoA + triglyceride (1-18:1, 2-18:1, 3-16:0)  (lipid particle)
   Genes: DGA1
   Evidence: PMID 22345606

182. TAG lipase (1-18:1, 2-18:1, 3-16:0), lipid particle, EC 3.1.1.-, 3.1.1.3
   triglyceride (1-18:1, 2-18:1, 3-16:0) + H2O => H+ + palmitate + diglyceride (1-18:1, 2-18:1)  (lipid particle)
   Genes: LDH1 or TGL4 or TGL3 or TGL5
   Evidence: PMID 22345606

183. diacylglycerol acyltransferase (1-18:1, 2-18:1, 3-16:1), lipid particle, EC 2.3.1.20, 2.3.1.22
   palmitoleoyl-CoA(4-) + diglyceride (1-18:1, 2-18:1) => CoA + triglyceride (1-18:1, 2-18:1, 3-16:1)  (lipid particle)
   Genes: DGA1
   Evidence: PMID 22345606

184. TAG lipase (1-18:1, 2-18:1, 3-16:1), lipid particle, EC 3.1.1.-, 3.1.1.3
   triglyceride (1-18:1, 2-18:1, 3-16:1) + H2O => H+ + palmitoleate + diglyceride (1-18:1, 2-18:1)  (lipid particle)
   Genes: LDH1 or TGL4 or TGL3 or TGL5
   Evidence: PMID 22345606

185. diacylglycerol acyltransferase (1-18:1, 2-18:1, 3-18:0), lipid particle, EC 2.3.1.20, 2.3.1.22
   stearoyl-CoA + diglyceride (1-18:1, 2-18:1) => CoA + triglyceride (1-18:1, 2-18:1, 3-18:0)  (lipid particle)
   Genes: DGA1
   Evidence: PMID 22345606

186. TAG lipase (1-18:1, 2-18:1, 3-18:0), lipid particle, EC 3.1.1.-, 3.1.1.3
   triglyceride (1-18:1, 2-18:1, 3-18:0) + H2O => H+ + stearate + diglyceride (1-18:1, 2-18:1)  (lipid particle)
   Genes: LDH1 or TGL4 or TGL3 or TGL5
   Evidence: PMID 22345606

187. diacylglycerol acyltransferase (1-18:1, 2-18:1, 3-18:1), lipid particle, EC 2.3.1.20, 2.3.1.22
   oleoyl-CoA + diglyceride (1-18:1, 2-18:1) => CoA + triglyceride (1-18:1, 2-18:1, 3-18:1)  (lipid particle)
   Genes: DGA1
   Evidence: PMID 22345606

188. TAG lipase (1-18:1, 2-18:1, 3-18:1), lipid particle, EC 3.1.1.-, 3.1.1.3
   triglyceride (1-18:1, 2-18:1, 3-18:1) + H2O => H+ + oleate + diglyceride (1-18:1, 2-18:1)  (lipid particle)
   Genes: LDH1 or TGL4 or TGL3 or TGL5
   Evidence: PMID 22345606

189. DAG lipase (1-18:1, 2-18:1), lipid particle, EC 3.1.1.3
   diglyceride (1-18:1, 2-18:1) + H2O => H+ + oleate + 1-monoglyceride (18:1)  (lipid particle)
   Genes: TGL3
   Evidence: PMID 22345606

190. DGPP phosphatase (1-16:0, 2-16:1), vacuolar membrane, EC 3.1.3.4, 3.1.3.81
   H2O + 1,2-diacylglycerol 3-diphosphate (1-16:0, 2-16:1) => phosphatidate (1-16:0, 2-16:1) + phosphate + 2 H+  (vacuolar membrane)
   Genes: DPP1
   Evidence: PMID 22345606
   Note: model.S(1658,1898) curated (PR #222)

191. PA kinase (1-16:0, 2-16:1), vacuolar membrane
   phosphatidate (1-16:0, 2-16:1) + H+ + ATP <=> ADP + 1,2-diacylglycerol 3-diphosphate (1-16:0, 2-16:1)  (vacuolar membrane)
   Note: model.S(1658,2942) curated (PR #222)

192. DGPP phosphatase (1-16:1, 2-16:1), vacuolar membrane, EC 3.1.3.4, 3.1.3.81
   H2O + 1,2-diacylglycerol 3-diphosphate (1-16:1, 2-16:1) => phosphate + phosphatidate (1-16:1, 2-16:1) + 2 H+  (vacuolar membrane)
   Genes: DPP1
   Evidence: PMID 22345606
   Note: model.S(1658,1899) curated (PR #222)

193. PA kinase (1-16:1, 2-16:1), vacuolar membrane
   phosphatidate (1-16:1, 2-16:1) + H+ + ATP <=> ADP + 1,2-diacylglycerol 3-diphosphate (1-16:1, 2-16:1)  (vacuolar membrane)
   Note: model.S(1658,2943) curated (PR #222)

194. DGPP phosphatase (1-18:0, 2-16:1), vacuolar membrane, EC 3.1.3.4, 3.1.3.81
   H2O + 1,2-diacylglycerol 3-diphosphate (1-18:0, 2-16:1) => phosphate + phosphatidate (1-18:0, 2-16:1) + 2 H+  (vacuolar membrane)
   Genes: DPP1
   Evidence: PMID 22345606
   Note: model.S(1658,1900) curated (PR #222)

195. PA kinase (1-18:0, 2-16:1), vacuolar membrane
   phosphatidate (1-18:0, 2-16:1) + H+ + ATP <=> ADP + 1,2-diacylglycerol 3-diphosphate (1-18:0, 2-16:1)  (vacuolar membrane)
   Note: model.S(1658,2944) curated (PR #222)

196. DGPP phosphatase (1-18:1, 2-16:1), vacuolar membrane, EC 3.1.3.4, 3.1.3.81
   H2O + 1,2-diacylglycerol 3-diphosphate (1-18:1, 2-16:1) => phosphate + phosphatidate (1-18:1, 2-16:1) + 2 H+  (vacuolar membrane)
   Genes: DPP1
   Evidence: PMID 22345606
   Note: model.S(1658,1901) curated (PR #222)

197. PA kinase (1-18:1, 2-16:1), vacuolar membrane
   phosphatidate (1-18:1, 2-16:1) + H+ + ATP <=> ADP + 1,2-diacylglycerol 3-diphosphate (1-18:1, 2-16:1)  (vacuolar membrane)
   Note: model.S(1658,2945) curated (PR #222)

198. DGPP phosphatase (1-16:0, 2-18:1), vacuolar membrane, EC 3.1.3.4, 3.1.3.81
   H2O + 1,2-diacylglycerol 3-diphosphate (1-16:0, 2-18:1) => phosphate + phosphatidate (1-16:0, 2-18:1) + 2 H+  (vacuolar membrane)
   Genes: DPP1
   Evidence: PMID 22345606
   Note: model.S(1658,1902) curated (PR #222)

199. PA kinase (1-16:0, 2-18:1), vacuolar membrane
   phosphatidate (1-16:0, 2-18:1) + H+ + ATP <=> ADP + 1,2-diacylglycerol 3-diphosphate (1-16:0, 2-18:1)  (vacuolar membrane)
   Note: model.S(1658,2946) curated (PR #222)

200. DGPP phosphatase (1-16:1, 2-18:1), vacuolar membrane, EC 3.1.3.4, 3.1.3.81
   H2O + 1,2-diacylglycerol 3-diphosphate (1-16:1, 2-18:1) => phosphate + phosphatidate (1-16:1, 2-18:1) + 2 H+  (vacuolar membrane)
   Genes: DPP1
   Evidence: PMID 22345606
   Note: model.S(1658,1903) curated (PR #222)

201. PA kinase (1-16:1, 2-18:1), vacuolar membrane
   phosphatidate (1-16:1, 2-18:1) + H+ + ATP <=> ADP + 1,2-diacylglycerol 3-diphosphate (1-16:1, 2-18:1)  (vacuolar membrane)
   Note: model.S(1658,2947) curated (PR #222)

202. DGPP phosphatase (1-18:0, 2-18:1), vacuolar membrane, EC 3.1.3.4, 3.1.3.81
   H2O + 1,2-diacylglycerol 3-diphosphate (1-18:0, 2-18:1) => phosphate + phosphatidate (1-18:0, 2-18:1) + 2 H+  (vacuolar membrane)
   Genes: DPP1
   Evidence: PMID 22345606
   Note: model.S(1658,1904) curated (PR #222)

203. PA kinase (1-18:0, 2-18:1), vacuolar membrane
   phosphatidate (1-18:0, 2-18:1) + H+ + ATP <=> ADP + 1,2-diacylglycerol 3-diphosphate (1-18:0, 2-18:1)  (vacuolar membrane)
   Note: model.S(1658,2948) curated (PR #222)

204. DGPP phosphatase (1-18:1, 2-18:1), vacuolar membrane, EC 3.1.3.4, 3.1.3.81
   H2O + 1,2-diacylglycerol 3-diphosphate (1-18:1, 2-18:1) => phosphate + phosphatidate (1-18:1, 2-18:1) + 2 H+  (vacuolar membrane)
   Genes: DPP1
   Evidence: PMID 22345606
   Note: model.S(1658,1905) curated (PR #222)

205. PA kinase (1-18:1, 2-18:1), vacuolar membrane
   phosphatidate (1-18:1, 2-18:1) + H+ + ATP <=> ADP + 1,2-diacylglycerol 3-diphosphate (1-18:1, 2-18:1)  (vacuolar membrane)
   Note: model.S(1658,2949) curated (PR #222)

Subsystem: Glycerolipid metabolism